2702.461 (emmamglass/bacterialvaginosis_interactions): Galactose metabolism
Organism: Gardnerella vaginalis
4 reactions and 6 genes.
The model file names no subsystems; reactions are grouped by the subsystem or pathway that their identifiers have in BiGG, VMH, KEGG or MetaCyc, so a group may be only a fragment of its pathway.
Gene identifiers with a prefix, such as gwc:GWCH70_0704, appear to be sequence matches in KEGG and can belong to other species.

1. Sucrose Alpha-Glucohydrolase (rxn33488_c), EC 3.2.1.10, 3.2.1.20, 3.2.1.26
   Sucrose + H2O <=> ALPHA-D-GLUCOSE + D-Fructose  (cytosol)
   Genes: gwc:GWCH70_0704 or gva:HMPREF0424_1332

2. Lactose galactohydrolase (rxn35560_c), EC 3.2.1.108
   beta-Lactose + H2O <=> beta D-Galactose + ALPHA-D-GLUCOSE  (cytosol)
   Genes: bbf:BBB_0459

3. 4-epimerase (rxn38829_c), EC 5.1.3.2
   UDP-glucose <=> UDP-galactose  (cytosol)
   Genes: gva:HMPREF0424_1119

4. UDP-D-galactopyranose furanomutase (rxn00358_c), EC 5.4.99.9
   UDP-galactose <=> UDP-D-galacto-1,4-furanose  (cytosol)
   Genes: lacy:A4V08_23345 or gva:HMPREF0424_1179

Genes: gwc:GWCH70_0704, gva:HMPREF0424_1332, lacy:A4V08_23345, gva:HMPREF0424_1179, gva:HMPREF0424_1119, bbf:BBB_0459